Biosynthesis of siderophore group nonribosomal peptides in Listeria monocytogenes FSL R2-561
Subsystem of Path2Models BMID000000142416, a genome-scale metabolic model of Listeria monocytogenes FSL R2-561. It holds 1 reaction and 1 gene.
The model assigns no subsystems; reactions are grouped by the KEGG pathway of their KEGG reaction, so a group may be only a fragment of its pathway. Arrows are two-way because the pipeline did not curate directions.

1. chorismate hydroxymutase, EC 5.4.4.2, 5.4.99.6
   chorismate(2-) <-> isochorismate(2-)  (intracellular)
   Genes: LMKG_02961